iEK1008 (mtefagh/sparseQFCA.jl): Fatty Acid Metabolism
Organism: Mycobacterium tuberculosis H37Rv
19 reactions and 48 genes.
The model file names no subsystems; reactions are grouped by the subsystem or pathway that their identifiers have in BiGG, VMH, KEGG or MetaCyc, so a group may be only a fragment of its pathway.

reaction | equation | compartment | EC | gene rule | PMID
FAS200 | 3 H+ + Malonyl CoA C24H33N7O19P3S + 2 NADPH + Octadecanoate (n-C18:0) -> Arachidic acid + CO2 + CoA + H2O + 2 NADP+ | compartment | - | fabG2 and inhA and fas and pks15 | -
FAS161: Fatty acid synthase  n C161 | 4 H+ + Malonyl CoA C24H33N7O19P3S + 3 NADPH + O2 + Tetradecanoate (n-C14:0) -> CO2 + CoA + 3 H2O + Hexadecenoate (n-C16:1) + 3 NADP+ | compartment | - | fabG2 and inhA and fas and pks15 | -
FAO11 | ATP C10H12N5O13P3 + 8 CoA + 6 FAD + 7 H2O + Hexadecenoate (n-C16:1) + 7 NAD+ -> 8 Acetyl-CoA + AMP C10H12N5O7P + 6 FADH2 + 7 H+ + 7 NADH + Diphosphate | compartment | - | fadB2 and Rv0859 and fadB and Rv1144 and fadA4 | -
HDECH | 1-hexadecanoyl-sn-glycerol 3-phosphate + H2O <-> Glycerol 3-phosphate + 3 H+ + Hexadecenoate (n-C16:1) | compartment | - | - | -
FAD_11 | 3 CoA + 3 FAD + 3 H2O + 1.83415e-15 Indole + 3 NAD+ + Octanoyl-CoA (n-C8:0CoA) + 1.83415e-15 L-Serine -> 4 Acetyl-CoA + 3 FADH2 + 3 H+ + 3 NADH + 1.83415e-15 L-Tryptophan | compartment | - | fadB4 and fadA6 and echA21 and fadE35 and fadB4 and fadA6 and echA21 and fadE35 and fadB4 and fadA6 and echA21 and fadE35 and trpB and trpA | -
FAO1: Fatty acid oxidation (tetradecanoate) | ATP C10H12N5O13P3 + 7 CoA + 6 FAD + 6 H2O + 6 NAD+ + Tetradecanoate (n-C14:0) -> 7 Acetyl-CoA + AMP C10H12N5O7P + 6 FADH2 + 6 H+ + 6 NADH + Diphosphate | compartment | - | fadB2 and Rv0859 and fadB and Rv1144 and fadA4 | -
FAO3: Fatty acid oxidation (octadecanoate) | ATP C10H12N5O13P3 + 9 CoA + 8 FAD + 8 H2O + 8 NAD+ + Octadecanoate (n-C18:0) -> 9 Acetyl-CoA + AMP C10H12N5O7P + 8 FADH2 + 8 H+ + 8 NADH + Diphosphate | compartment | - | fadB2 and Rv0859 and fadB and Rv1144 and fadA4 | -
MANAT1 | PIM1 + Palmitoyl-CoA (n-C16:0CoA) -> Acyl phosphatidylinositol mannoside (tuberculosis) + CoA | compartment | - | Rv2611c | -
DESAT16: Palmitoyl CoA desaturase  n C160CoA   n C161CoA | 107.802 1,4-alpha-D-glucan + 8648.13 ATP C10H12N5O13P3 + 8.88178e-16 (E,E,E,E,E,E,E,Z,Z) Decaprenyl diphosphate + 8648.13 DUMP C9H11N2O8P + 3.55271e-15 Iron (Fe3+) + 485.217 Farnesyl diphosphate + 7.73696e-20 D-Glucose 6-phosphate + 0.0591981 L-Glutamate + 3.31544 GTP C10H12N5O14P3 + 21.9133 H2O + 38.4423 H+ + 22.6383 Indole + 3881.74 Isopentenyl diphosphate + 1.77636e-18 Mycobactin S + 1.77636e-18 Mycobactin T + 4.04609 NADPH + O2 + 12.0303 Phosphate + Palmitoyl-CoA (n-C16:0CoA) + 57.1559 5-Phospho-alpha-D-ribose 1-diphosphate + 1.61545 Pyruvate + 10.451 Alpha-D-Ribose 5-phosphate + 8.57339e-16 D-Ribulose 5-phosphate + 22.6383 L-Serine + 3.04609 Oxidized thioredoxin + 31.9328 L-Tyrosine + 21.4742 UDPglucose + 13.5654 Uracil + 2.67709 Urea CH4N2O + 0.424607 Urea CH4N2O + 3.31544 Uridine + 1.55625 L-Valine + 54.0416 Xanthine -> 1.55625 3-Methyl-2-oxobutanoate + 8648.13 ADP C10H12N5O10P2 + 0.0591981 2-Oxoglutarate + 1.61545 L-Alanine + 3.1017 CO2 + 8648.13 DUDP C9H11N2O11P2 + 3.55271e-15 Iron (Fe3+) + 12.0303 D-Glucose 1-phosphate + 3.31544 GDP C10H12N5O11P2 + 12.0303 D-Glucose + 31.5082 H+ + Hexadecenoyl-CoA (n-C16:1CoA) + 4.04609 NADP+ + 6.2034 Ammonium + 3938.89 Diphosphate + 10.451 Pseudouridine 5 phosphate C9H11N2O9P + 3.04609 Reduced thioredoxin + 7.73696e-20 Alpha,alpha'-Trehalose 6-phosphate + 41.8707 Trehalose + 22.6383 L-Tryptophan + 31.9328 L-Tyrosine + 485.217 Undecaprenyl diphosphate + 7.73696e-20 UDP C9H11N2O12P2 + 21.4742 UDPgalactose + 6.4298 UMP C9H11N2O9P + 54.0416 Xanthosine 5'-phosphate | compartment | 1.14.19.1 | desA3 and rpiB and trxB2 and otsA and Rv3401 and treZ and treY and treX and trpB and trpA and Rv2361c and galE1 and upp and ureA and ureB and ureC and ureF and ureG and ureD and ilvE and irtA and irtB and viuB and aspB and hpt and Rv3300c | -
DESAT18: Stearoyl CoA desaturase  n C180CoA   n C181CoA | 7.33749 1,4-alpha-D-glucan + 8649.13 ATP C10H12N5O13P3 + 0.892141 (E,E,E,E,E,E,E,Z,Z) Decaprenyl diphosphate + 8648.13 DUMP C9H11N2O8P + 1 Iron (Fe3+) + 485.217 Farnesyl diphosphate + 4.11169e-20 D-Glucose 6-phosphate + 0.0292735 L-Glutamate + 3.2301 GTP C10H12N5O14P3 + 39.4105 H+ + 43.6339 Indole + 3882.63 Isopentenyl diphosphate + 0.0005 Mycobactin S + 0.0005 Mycobactin T + 1 NADPH + O2 + 5.17506 Phosphate + 55.0416 5-Phospho-alpha-D-ribose 1-diphosphate + 1.09457 Pyruvate + 10.451 Alpha-D-Ribose 5-phosphate + 43.6339 L-Serine + Stearoyl-CoA (n-C18:0CoA) + 5.32907e-15 Oxidized thioredoxin + 2.50631 Trehalose + 31.9328 L-Tyrosine + 19.7032 UDPglucose + 11.451 Uracil + 4.64155 Urea CH4N2O + 0.424607 Urea CH4N2O + 3.2301 Uridine + 1.0653 L-Valine + 54.0416 Xanthine -> 1.0653 3-Methyl-2-oxobutanoate + 8649.13 ADP C10H12N5O10P2 + 0.0292735 2-Oxoglutarate + 1.09457 L-Alanine + 5.06616 CO2 + 8648.13 DUDP C9H11N2O11P2 + 1 Iron (Fe3+) + 6.17506 D-Glucose 1-phosphate + 3.2301 GDP C10H12N5O11P2 + 6.17506 D-Glucose + 46.35 H2O + 31.5082 H+ + 1 NADP+ + 10.1323 Ammonium + Octadecenoyl-CoA (n-C18:1CoA) + 3937.67 Diphosphate + 10.451 Pseudouridine 5 phosphate C9H11N2O9P + 5.32907e-15 Reduced thioredoxin + 4.11169e-20 Alpha,alpha'-Trehalose 6-phosphate + 43.6339 L-Tryptophan + 31.9328 L-Tyrosine + 486.109 Undecaprenyl diphosphate + 4.11169e-20 UDP C9H11N2O12P2 + 19.7032 UDPgalactose + 4.2301 UMP C9H11N2O9P + 54.0416 Xanthosine 5'-phosphate | compartment | 1.14.19.1 | desA1 and desA2 and desA3 and trxB2 and otsA and Rv3401 and treZ and treY and treX and trpB and trpA and Rv2361c and galE1 and upp and ureA and ureB and ureC and ureF and ureG and ureD and ilvE and irtA and irtB and viuB and aspB and hpt and Rv3300c | -
TDMS3 | 2 H+ + Keto mycolate (1 cyclopropanated rings) + Mycolate (2 cyclopropanated rings) + Trehalose -> 2 H2O + Trehalose dimycolate (alpha mycolate + ketomycolate) | compartment | - | - | -
G16MTM6 | PIM1 + GDP-D-mannose -> PIM2 + GDP C10H12N5O11P2 + H+ | compartment | - | pimB | -
MANAT2 | PIM2 + Palmitoyl-CoA (n-C16:0CoA) -> Acyl phosphatidylinositol mannoside di-mannose (tuberculosis) + CoA | compartment | - | Rv2611c | -
FAS160: Fatty acid synthase  n C160 | 3 H+ + Malonyl CoA C24H33N7O19P3S + 2 NADPH + Tetradecanoate (n-C14:0) -> CO2 + CoA + H2O + Hexadecanoate (n-C16:0) + 2 NADP+ | compartment | 2.3.1.85 | fabG2 and inhA and fas and pks15 | -
FAO2: Fatty acid oxidation (n-C16:0) | ATP C10H12N5O13P3 + 8 CoA + 7 FAD + 7 H2O + Hexadecanoate (n-C16:0) + 7 NAD+ -> 8 Acetyl-CoA + AMP C10H12N5O7P + 7 FADH2 + 7 H+ + 7 NADH + Diphosphate | compartment | - | fadB2 and Rv0859 and fadB and Rv1144 and fadA4 | -
FAS181: Fatty acid synthase  n C181 | 4 H+ + Hexadecanoate (n-C16:0) + Malonyl CoA C24H33N7O19P3S + 3 NADPH + O2 -> CO2 + CoA + 3 H2O + 3 NADP+ + Octadecenoate (n-C18:1) | compartment | - | fabG2 and inhA and fas and pks15 | -
FAO10 | ATP C10H12N5O13P3 + 9 CoA + 7 FAD + 8 H2O + 8 NAD+ + Octadecenoate (n-C18:1) -> 9 Acetyl-CoA + AMP C10H12N5O7P + 7 FADH2 + 8 H+ + 8 NADH + Diphosphate | compartment | - | fadB2 and Rv0859 and fadB and Rv1144 and fadA4 | -
MCD: Malonyl-CoA Decarboxylase cytoplasmic | H+ + Malonyl CoA C24H33N7O19P3S -> Acetyl-CoA + CO2 | compartment | 4.1.1.9 | accD6 and accD5 and accE5 and accA3 and accD4 | -
FAD_8 | CoA + FAD + 293.989 Indole + NAD+ + 293.989 L-Serine + Tetradecanoyl-CoA (n-C14:0CoA) -> Acetyl-CoA + Dodecanoyl-CoA + FADH2 + 293.989 H2O + NADH + 293.989 L-Tryptophan | compartment | - | fadB4 and fadA6 and echA21 and fadE35 and trpB and trpA | -